One subsystem of The Consensus Genome-Scale Metabolic Model of Yeast (hongzhonglu/digital_cell_course), a genome-scale metabolic model of Saccharomyces cerevisiae S288C: 12 reactions and 19 genes.

- acetate + ATP + CoA => acetyl-CoA + AMP + diphosphate in the cytoplasm. acetyl-CoA synthetase (EC 6.2.1.1), encoded by ACS1 or ACS2. PMID 8910545.
- acetyl-CoA + glyoxylate + H2O => (S)-malate + CoA + H+ in the cytoplasm. malate synthase (EC 2.3.3.9), encoded by DAL7 or MLS1.
- acetaldehyde + H2O + NADP(+) => acetate + 2 H+ + NADPH in the mitochondrion. aldehyde dehydrogenase (acetylaldehyde, NADP) (EC 1.2.1.5), encoded by ALD5 or ALD4. PMID 15256563.
- 2-oxoglutarate + acetyl-CoA + H2O => CoA + H+ + homocitrate in the nucleus. homocitrate synthase (EC 2.3.3.14), encoded by LYS21 or LYS20. MetaNetX ID curated (PR #220)
- H+ + methylglyoxal + NADPH => (S)-lactaldehyde + NADP(+) in the cytoplasm. L-lactaldehyde:NADP+ 1-oxidoreductase (EC 1.1.1.-, 1.1.1.21, 1.1.1.265, 1.1.1.283), encoded by GRE3 or GRE2. PMID 12722185.
- (S)-lactaldehyde + H2O + NAD => (S)-lactate + 2 H+ + NADH in the cytoplasm. lactaldehyde dehydrogenase, encoded by GRE2. PMID 3908097.
- (S)-malate + NAD => CO2 + NADH + pyruvate in the mitochondrion. malic enzyme (NAD) (EC 1.1.1.38), encoded by MAE1. PMID 9603875, 15491864, 22851014.
- 2-oxoglutarate + acetyl-CoA + H2O => CoA + H+ + homocitrate in the mitochondrion. homocitrate synthase (EC 2.3.3.14), encoded by LYS21 or LYS20. MetaNetX ID curated (PR #220)
- (R)-lactate [cytoplasm] + 2 ferricytochrome c [mitochondrion] => 2 ferrocytochrome c [mitochondrion] + pyruvate [cytoplasm]. (R)-lactate:ferricytochrome-c 2-oxidoreductase (EC 1.1.2.4, 1.1.99.-), encoded by (DLD1 and CYC7) or (DLD1 and CYC1) or (CYC7 and DLD3) or (DLD3 and CYC1). MetaNetX ID curated (PR #220)
- ATP + bicarbonate + pyruvate => ADP + H+ + oxaloacetate + phosphate in the cytoplasm. pyruvate carboxylase (EC 6.4.1.1), encoded by PYC2 or PYC1.
- (R)-S-lactoylglutathione + H2O => (R)-lactate + glutathione + H+ in the cytoplasm. hydroxyacylglutathione hydrolase (EC 3.1.2.6), encoded by GLO2.
- glutathione + methylglyoxal => (R)-S-lactoylglutathione in the cytoplasm. lactoylglutathione lyase (EC 4.4.1.5), encoded by GLO1.

Subsystem: Pyruvate metabolism